beta-Alanine metabolism in Carnobacterium inhibens subsp. gilichinskyi
Subsystem of KBase model GCF_000493735.1, a genome-scale metabolic model of Carnobacterium inhibens subsp. gilichinskyi. It holds 4 reactions and 1 gene.
The model file names no subsystems; reactions are grouped by the subsystem or pathway that their identifiers have in BiGG, VMH, KEGG or MetaCyc, so a group may be only a fragment of its pathway.

- NADH + CO2 + Acetyl-CoA → NAD + CoA + 3-Oxopropanoate in the cytosol. 3-Oxopropanoate:NAD+ oxidoreductase (decarboxylating, CoA-acetylating) (EC 1.2.1.18, 1.2.1.27), no gene assigned. KEGG R00705.
- L-Alanine + 3-Oxopropanoate → Pyruvate + beta-Alanine in the cytosol. L-Alanine:3-oxopropanoate aminotransferase (EC 2.6.1.18), no gene assigned. KEGG R00907.
- NADH + 2 H+ + beta-Alanine ⇌ H2O + NAD + 3-Aminopropanal in the cytosol. 3-aminopropanal:NAD+ oxidoreductase (EC 1.2.1.-, 1.2.1.19, 1.2.1.3), encoded by Q783_RS08600. KEGG R00904.
- ATP + beta-Alanine + Pantoate → PPi + AMP + 2 H+ + PAN in the cytosol. (R)-Pantoate:beta-alanine ligase (AMP-forming) (EC 6.3.2.1), no gene assigned. KEGG R02473.